Glycolysis / Gluconeogenesis - Bartonella sp. WD16.2
KEGG pathway barw00010
Organism: Bartonella sp. WD16.2 (Prokaryotes > Bacteria > Alphaproteobacteria > Bartonella)
The steps and any description are KEGG's general ones. This genome's genes are matched to them by orthology.
Class: Metabolism > Carbohydrate metabolism

Pyruvate oxidation, pyruvate => acetyl-CoA (module M00307, complete in this genome)
1) Pyruvate + Thiamin diphosphate => 2-(alpha-Hydroxyethyl)thiamine diphosphate. Pyruvate + Thiamin diphosphate <=> 2-(alpha-Hydroxyethyl)thiamine diphosphate + CO2 (R00014, EC 1.2.4.1). Catalysed by pyruvate dehydrogenase E1 component subunit alpha: BWD162_003830; pyruvate dehydrogenase E1 component subunit beta: BWD162_003840.
2) 2-(alpha-Hydroxyethyl)thiamine diphosphate + Enzyme N6-(lipoyl)lysine <=> [Dihydrolipoyllysine-residue acetyltransferase] S-acetyldihydrolipoyllysine + Thiamin diphosphate (R03270, EC 1.2.4.1). Catalysed by pyruvate dehydrogenase E1 component subunit alpha: BWD162_003830; pyruvate dehydrogenase E1 component subunit beta: BWD162_003840.
3) [Dihydrolipoyllysine-residue acetyltransferase] S-acetyldihydrolipoyllysine <=> Acetyl-CoA + Enzyme N6-(dihydrolipoyl)lysine. Acetyl-CoA + Enzyme N6-(dihydrolipoyl)lysine <=> CoA + [Dihydrolipoyllysine-residue acetyltransferase] S-acetyldihydrolipoyllysine (R02569, EC 2.3.1.12). Catalysed by pyruvate dehydrogenase E2 component (dihydrolipoyllysine-residue acetyltransferase): BWD162_003850.
* Alternative to steps 1-3: Pyruvate => Acetyl-CoA. Pyruvate + CoA + NAD+ <=> Acetyl-CoA + CO2 + NADH + H+ (R00209, EC 1.2.1.104). Catalysed by pyruvate dehydrogenase E1 component subunit alpha: BWD162_003830; pyruvate dehydrogenase E1 component subunit beta: BWD162_003840; dihydrolipoyl dehydrogenase: BWD162_014550, BWD162_003870; pyruvate dehydrogenase E2 component (dihydrolipoyllysine-residue acetyltransferase): BWD162_003850.
4) Enzyme N6-(dihydrolipoyl)lysine <=> Enzyme N6-(lipoyl)lysine. Enzyme N6-(dihydrolipoyl)lysine + NAD+ <=> Enzyme N6-(lipoyl)lysine + NADH + H+ (R07618, EC 1.8.1.4). Catalysed by dihydrolipoyl dehydrogenase: BWD162_014550, BWD162_003870.

Gluconeogenesis, oxaloacetate => fructose-6P (module M00003, partly present)
1) Oxaloacetate => Phosphoenolpyruvate. Reaction R00431 or R00726 or R00341. No gene is listed for this step.
2) Phosphoenolpyruvate <=> 2-Phospho-D-glycerate. 2-Phospho-D-glycerate <=> Phosphoenolpyruvate + H2O (R00658, EC 4.2.1.11). Catalysed by enolase 1/2/3: BWD162_003800.
3) 2-Phospho-D-glycerate <=> 3-Phospho-D-glycerate (R01518, EC 5.4.2.11). Catalysed by 2,3-bisphosphoglycerate-dependent phosphoglycerate mutase: BWD162_010190.
4) 3-Phospho-D-glycerate <=> 3-Phospho-D-glyceroyl phosphate. ATP + 3-Phospho-D-glycerate <=> ADP + 3-Phospho-D-glyceroyl phosphate (R01512, EC 2.7.2.3). Catalysed by phosphoglycerate kinase: BWD162_013390.
5) 3-Phospho-D-glyceroyl phosphate <=> D-Glyceraldehyde 3-phosphate. D-Glyceraldehyde 3-phosphate + Orthophosphate + NAD+ <=> 3-Phospho-D-glyceroyl phosphate + NADH + H+ (R01061, EC 1.2.1.12). Catalysed by glyceraldehyde 3-phosphate dehydrogenase (phosphorylating): BWD162_013400.
6) D-Glyceraldehyde 3-phosphate <=> Glycerone phosphate (R01015, EC 5.3.1.1). Catalysed by triosephosphate isomerase (TIM): BWD162_003760.
7) Glycerone phosphate + D-Glyceraldehyde 3-phosphate <=> D-Fructose 1,6-bisphosphate. D-Fructose 1,6-bisphosphate <=> Glycerone phosphate + D-Glyceraldehyde 3-phosphate (R01068, EC 4.1.2.13). Catalysed by fructose-bisphosphate aldolase, class I: BWD162_013380.
8) D-Fructose 1,6-bisphosphate => D-Fructose 6-phosphate. D-Fructose 1,6-bisphosphate + H2O <=> D-Fructose 6-phosphate + Orthophosphate (R00762, EC 3.1.3.11). Catalysed by fructose-1,6-bisphosphatase II / sedoheptulose-1,7-bisphosphatase: BWD162_007630.

Further reactions
* alpha-D-Glucose 6-phosphate <=> D-Fructose 6-phosphate (R13199, EC 5.3.1.9). Catalysed by glucose-6-phosphate isomerase: BWD162_001440.
* alpha-D-Glucose 6-phosphate <=> beta-D-Glucose 6-phosphate (R02739, EC 5.3.1.9). Catalysed by glucose-6-phosphate isomerase: BWD162_001440.
* alpha-D-Glucose 6-phosphate <=> beta-D-Fructose 6-phosphate (R02740, EC 5.3.1.9). Catalysed by glucose-6-phosphate isomerase: BWD162_001440.
* Pyruvate <=> Phosphoenolpyruvate. ATP + Pyruvate + Orthophosphate <=> AMP + Phosphoenolpyruvate + Diphosphate (R00206, EC 2.7.9.1). Catalysed by pyruvate, orthophosphate dikinase: BWD162_002710.
* Acetaldehyde <=> Acetate. Acetaldehyde + NAD+ + H2O <=> Acetate + NADH + H+ (R00710, EC 1.2.1.3). Catalysed by aldehyde dehydrogenase (NAD+): BWD162_001250.
* D-Glucose 1-phosphate <=> alpha-D-Glucose 6-phosphate (R00959, EC 5.4.2.2). Catalysed by phosphoglucomutase: BWD162_012420.

Modules complete in this genome
* Pyruvate oxidation, pyruvate => acetyl-CoA (M00307)
